Fatty acid biosynthesis in an organism or community that the file does not name
Subsystem of Creole Potato Metabolic Model v1.3 - Criolla Colombia (oquinterol/GEMs-Phureja-Creole), a genome-scale metabolic model of an organism or community that the file does not name. It holds 25 reactions and 65 genes.
The model file names no subsystems; reactions are grouped by the subsystem or pathway that their identifiers have in BiGG, VMH, KEGG or MetaCyc, so a group may be only a fragment of its pathway.

1. Acetyl-CoA:carbon-dioxide ligase (ADP-forming) (rxn00533_c0), EC 6.4.1.2
   ATP + Acetyl-CoA + H2CO3 <-> ADP + Phosphate + H+ + Malonyl-CoA  (cytosol)
   Genes: g116161.t1 or g128857.t1 or g128991.t1 or g130113.t1 or g130238.t1 or g134416.t1 or g136425.t1 or CAC3 or ACC2 or rbcL or rbcL or rbcL or g22398.t1 or g35481.t1 or rbcL or g63428.t1 or g64455.t1 or accD or accD or g72168.t1 or g75228.t1 or rbcL or g91641.t1 or g98020.t1

2. Acetyl-CoA:carbon-dioxide ligase (ADP-forming) (rxn00533_d0), EC 6.4.1.2
   ATP + Acetyl-CoA + H2CO3 <-> ADP + Phosphate + H+ + Malonyl-CoA  (d0)
   Genes: g116161.t1 or g128857.t1 or g128991.t1 or g130113.t1 or g130238.t1 or g134416.t1 or g136425.t1 or CAC3 or ACC2 or rbcL or rbcL or rbcL or g22398.t1 or g35481.t1 or rbcL or g63428.t1 or g64455.t1 or accD or accD or g72168.t1 or g75228.t1 or rbcL or g91641.t1 or g98020.t1

3. malonyl-ACP:[acyl-carrier-protein] transferase (rxn05465_d0), EC 2.3.1.39, 2.3.1.85, 2.3.1.86
   H+ + Malonyl-CoA + ACP <-> CoA + Malonyl-acyl-carrierprotein-  (d0)
   Genes: FABD or FABD

4. Octanoyl-[acyl-carrier protein]:malonyl-[acyl-carrier-protein] (rxn05343_d0), EC 2.3.1.179, 2.3.1.180, 2.3.1.41
   Octanoyl-ACP + Malonyl-acyl-carrierprotein- <-> CO2 + 3-oxodecanoyl-acp + ACP  (d0)
   Genes: g115972.t1 or g115973.t1 or g116712.t1 or g116718.t1 or g120013.t1 or g120902.t1 or KAS1 or KAS1 or KAS1 or g204239.t1 or KAS1 or g44794.t1 or g44796.t1 or g47796.t1

5. (3R)-3-Hydroxydecanoyl-[acyl-carrier-protein]:NADP+ oxidoreductase (rxn05338_d0), EC 1.1.1.100, 2.3.1.85, 2.3.1.86
   NADP + (R)-3-Hydroxydecanoyl-[acyl-carrier protein] <-> NADPH + H+ + 3-oxodecanoyl-acp  (d0)
   Genes: g101092.t1 or g101193.t1 or g10620.t1 or g121362.t1 or g121363.t1 or g13671.t1 or g46375.t1 or g71409.t1 or g71449.t1

6. dodecanoyl-[acyl-carrier-protein]:malonyl-[acyl-carrier-protein] (rxn05345_d0), EC 2.3.1.179, 2.3.1.180, 2.3.1.41
   Dodecanoyl-ACP + Malonyl-acyl-carrierprotein- <-> CO2 + 3-oxotetradecanoyl-acp + ACP  (d0)
   Genes: g115972.t1 or g115973.t1 or g116712.t1 or g116718.t1 or g120013.t1 or g120902.t1 or KAS1 or KAS1 or KAS1 or g204239.t1 or KAS1 or g44794.t1 or g44796.t1 or g47796.t1

7. (3R)-3-Hydroxytetradecanoyl-[acyl-carrier-protein]:NADP+ (rxn05342_d0), EC 1.1.1.100, 2.3.1.85, 2.3.1.86
   2 NADP + 2 HMA <-> 2 NADPH + 2 3-oxotetradecanoyl-acp + 4 H+  (d0)
   Genes: g101092.t1 or g101193.t1 or g10620.t1 or g121362.t1 or g121363.t1 or g13671.t1 or g46375.t1 or g71409.t1 or g71449.t1

8. butyryl-[acyl-carrier protein]:malonyl-[acyl-carrier-protein] (rxn05346_d0), EC 2.3.1.179, 2.3.1.180, 2.3.1.41
   Butyryl-ACP + Malonyl-acyl-carrierprotein- <-> CO2 + 3-Oxohexanoyl-[acp] + ACP  (d0)
   Genes: g115972.t1 or g115973.t1 or g116712.t1 or g116718.t1 or g120013.t1 or g120902.t1 or KAS1 or KAS1 or KAS1 or g204239.t1 or KAS1 or g44794.t1 or g44796.t1 or g47796.t1

9. (3R)-3-Hydroxyhexanoyl-[acyl-carrier-protein]:NADP+ oxidoreductase (rxn05337_d0), EC 1.1.1.100, 2.3.1.85, 2.3.1.86
   2 NADP + 2 D-3-Hydroxyhexanoyl-[acp] <-> 2 NADPH + 2 3-Oxohexanoyl-[acp] + 2 H+  (d0)
   Genes: g101092.t1 or g101193.t1 or g10620.t1 or g121362.t1 or g121363.t1 or g13671.t1 or g46375.t1 or g71409.t1 or g71449.t1

10. Decanoyl-[acyl-carrier protein]:malonyl-[acyl-carrier-protein] (rxn05348_d0), EC 2.3.1.179, 2.3.1.180, 2.3.1.41
   Decanoyl-ACP + Malonyl-acyl-carrierprotein- <-> CO2 + 3-oxododecanoyl-acp + ACP  (d0)
   Genes: g115972.t1 or g115973.t1 or g116712.t1 or g116718.t1 or g120013.t1 or g120902.t1 or KAS1 or KAS1 or KAS1 or g204239.t1 or KAS1 or g44794.t1 or g44796.t1 or g47796.t1

11. (3R)-3-Hydroxydodecanoyl-[acyl-carrier-protein]:NADP+ oxidoreductase (rxn05340_d0), EC 1.1.1.100, 2.3.1.85, 2.3.1.86
   2 NADP + 2 D-3-Hydroxydodecanoyl-[acp] <-> 2 NADPH + 2 3-oxododecanoyl-acp + 2 H+  (d0)
   Genes: g101092.t1 or g101193.t1 or g10620.t1 or g121362.t1 or g121363.t1 or g13671.t1 or g46375.t1 or g71409.t1 or g71449.t1

12. hexanoyl-[acyl-carrier protein]:malonyl-[acyl-carrier-protein] (rxn05350_d0), EC 2.3.1.179, 2.3.1.180, 2.3.1.41
   H+ + Hexanoyl-ACP + Malonyl-acyl-carrierprotein- <-> CO2 + 3-oxooctanoyl-acp + ACP  (d0)
   Genes: g115972.t1 or g115973.t1 or g116712.t1 or g116718.t1 or g120013.t1 or g120902.t1 or KAS1 or KAS1 or KAS1 or g204239.t1 or KAS1 or g44794.t1 or g44796.t1 or g47796.t1

13. Dodecanoyl-[acyl-carrier-protein] hydrolase (rxn06556_d0), EC 3.1.2.14, 3.1.2.21
   H2O + Dodecanoyl-ACP <-> H+ + ddca + ACP  (d0)
   Genes: g102016.t1 or FATB or FATB or g44812.t1 or g69672.t1 or g70141.t1

14. rxn11700 (rxn11700_d0), EC 3.1.2.14
   4 H2O + 4 Stearoyl-[acyl-carrier protein] <-> 4 H+ + 4 ocdca + 4 ACP  (d0)
   Genes: g102016.t1 or FATB or FATB or g44812.t1 or g69672.t1 or g70141.t1

15. beta-ketoacyl-ACP synthase (2) (rxn08766_d0), EC 2.3.1.180
   Acetyl-CoA + Malonyl-acyl-carrierprotein- <-> CoA + CO2 + Acetoacetyl-ACP  (d0)
   Genes: g120013.t1 or g120902.t1 or g44794.t1 or g44796.t1

16. Palmitate:CoA ligase (AMP-forming) (rxn00947_d0), EC 6.2.1.3
   ATP + CoA + Palmitate <-> PPi + AMP + H+ + Palmitoyl-CoA  (d0)
   Genes: g116406.t1 or g117224.t1 or g118368.t1 or g120520.t1 or g121339.t1 or g121341.t1 or g138557.t1 or g158378.t1 or g158379.t1 or AAE15 or LACS9 or g202757.t1 or g204200.t1 or g21156.t1 or LACS7 or LACS2

17. Palmitate:CoA ligase (AMP-forming) (rxn00947_r0), EC 6.2.1.3
   ATP + CoA + Palmitate <-> PPi + AMP + H+ + Palmitoyl-CoA  (r0)
   Genes: g116406.t1 or g117224.t1 or g118368.t1 or g120520.t1 or g121339.t1 or g121341.t1 or g138557.t1 or g158378.t1 or g158379.t1 or AAE15 or LACS9 or g202757.t1 or g204200.t1 or g21156.t1 or LACS7 or LACS2

18. Palmitate:CoA ligase (AMP-forming) (rxn00947_x0), EC 6.2.1.3
   ATP + CoA + Palmitate <-> PPi + AMP + H+ + Palmitoyl-CoA  (compartment x0)
   Genes: g116406.t1 or g117224.t1 or g118368.t1 or g120520.t1 or g121339.t1 or g121341.t1 or g138557.t1 or g158378.t1 or g158379.t1 or AAE15 or LACS9 or g202757.t1 or g204200.t1 or g21156.t1 or LACS7 or LACS2

19. Dodecanoyl-[acyl-carrier protein]:malonyl-CoA (rxn05324_d0), EC 1.3.1.9, 2.3.1.86
   NAD + Dodecanoyl-ACP <-> NADH + 2 H+ + (2E)-Dodecenoyl-[acp]  (d0)
   Genes: g1052.t1 or g174673.t1 or g247.t1

20. (3R)-3-Hydroxybutanoyl-[acyl-carrier-protein] hydro-lyase (rxn05331_d0), EC 2.3.1.85, 2.3.1.86, 4.2.1.58
   D-3-Hydroxydodecanoyl-[acp] <-> H2O + (2E)-Dodecenoyl-[acp]  (d0)
   Genes: g23724.t1

21. Octanoyl-[acyl-carrier protein]:malonyl-CoA (rxn05325_d0), EC 1.3.1.9, 2.3.1.86
   NAD + Octanoyl-ACP <-> NADH + H+ + (2E)-Octenoyl-[acp]  (d0)
   Genes: g1052.t1 or g174673.t1 or g247.t1

22. Hexanoyl-[acyl-carrier protein]:malonyl-CoA (rxn05326_d0), EC 1.3.1.9, 2.3.1.86
   NAD + Hexanoyl-ACP <-> NADH + H+ + (2E)-Hexenoyl-[acp]  (d0)
   Genes: g1052.t1 or g174673.t1 or g247.t1

23. (3R)-3-Hydroxybutanoyl-[acyl-carrier-protein] hydro-lyase (rxn05330_d0), EC 2.3.1.85, 2.3.1.86, 4.2.1.58
   2 D-3-Hydroxyhexanoyl-[acp] + 2 H+ <-> 2 H2O + 2 (2E)-Hexenoyl-[acp]  (d0)
   Genes: g23724.t1

24. (3R)-3-Hydroxypalmitoyl-[acyl-carrier-protein] hydro-lyase (rxn05335_d0), EC 2.3.1.85, 2.3.1.86, 4.2.1.59
   2 HMA <-> 2 H2O + 2 (2E)-Tetradecenoyl-[acp] + 2 H+  (d0)
   Genes: g23724.t1

25. rxn07579 (rxn07579_d0), EC 1.3.1.-, 1.3.1.9
   4 NADH + 4 H+ + 4 (2E)-Octadecenoyl-[acp] <-> 4 NAD + 4 Stearoyl-[acyl-carrier protein]  (d0)
   Genes: g1052.t1 or g174673.t1 or g247.t1